GCF_000154205.1_ASM15420v1_genomic (zimmmermann-kogadeeva-group/GEMsembler), a genome-scale metabolic model of an organism or community that the file does not name: subsystems with one or two reactions (part 3 of 4)

- L-Fuculose1-phosphate <=> Glycerone-phosphate + L-Lactaldehyde in the cytosol. L-Fuculose-1-phosphate lactaldehyde-lyase (EC 4.1.2.17), encoded by NZ_DS362230.1_2406_1006.
- H2O + NAD + L-Lactaldehyde => 2 H+ + NADH + L-Lactate in the cytosol. (S)-lactaldehyde:NAD+ oxidoreductase (EC 1.2.1.21), no gene assigned.
Subsystem: lactate biosynthesis (archaea)

- H2O + NAD + L-Lactaldehyde => 2 H+ + NADH + L-Lactate in the cytosol. (S)-lactaldehyde:NAD+ oxidoreductase (EC 1.2.1.21), no gene assigned.
Subsystem: methylglyoxal degradation V

- H2O + NAD + L-Lactaldehyde => 2 H+ + NADH + L-Lactate in the cytosol. (S)-lactaldehyde:NAD+ oxidoreductase (EC 1.2.1.21), no gene assigned.
Subsystem: L-rhamnose degradation II

- NAD + L-Threonine => H+ + NADH + L-2-Amino-acetoacetate in the cytosol. L-Threonine:NAD+ oxidoreductase (EC 1.1.1.103), encoded by NZ_DS362234.1_69681_68536.
Subsystem: aminopropanol phosphate biosynthesis II

- NAD + L-Threonine => H+ + NADH + L-2-Amino-acetoacetate in the cytosol. L-Threonine:NAD+ oxidoreductase (EC 1.1.1.103), encoded by NZ_DS362234.1_69681_68536.
Subsystem: L-threonine degradation III (to methylglyoxal)

- UDP-L-arabinose <=> UDP-xylose in the cytosol. UDP-L-arabinose 4-epimerase (EC 5.1.3.5), encoded by NZ_DS362246.1_88610_87633.
Subsystem: UDP-beta-L-arabinose biosynthesis I (from UDP-alpha-D-xylose)

- H2O + DPG => 2 H+ + Phosphate + 3-Phosphoglycerate in the cytosol. 2,3-bisphospho-D-glycerate 2-phosphohydrolase (EC 5.4.2.11, 3.1.3.13), encoded by NZ_DS362238.1_102359_103093 or NZ_DS362243.1_15340_16077.
- 2-Phospho-D-glycerate <=> 3-Phosphoglycerate in the cytosol. 2-Phospho-D-glycerate 2,3-phosphomutase (EC 5.4.2.12), encoded by NZ_DS362238.1_102359_103093 or NZ_DS362243.1_15340_16077 or NZ_DS362248.1_132331_130823.
Subsystem: Rapoport-Luebering glycolytic shunt

- UDP-galactose + Undecaprenylphosphate <=> UMP + alpha-D-Galactosyl-diphosphoundecaprenol in the cytosol. UDP galactose:undecaprenyl-phosphate galactose phosphotransferase (EC 2.7.8.6), no gene assigned.
Subsystem: succinoglycan biosynthesis

- UDP-galactose + Undecaprenylphosphate <=> UMP + alpha-D-Galactosyl-diphosphoundecaprenol in the cytosol. UDP galactose:undecaprenyl-phosphate galactose phosphotransferase (EC 2.7.8.6), no gene assigned.
Subsystem: Salmonella enterica serotype O:4 O antigen biosynthesis (group B1)

- UDP-galactose + Undecaprenylphosphate <=> UMP + alpha-D-Galactosyl-diphosphoundecaprenol in the cytosol. UDP galactose:undecaprenyl-phosphate galactose phosphotransferase (EC 2.7.8.6), no gene assigned.
Subsystem: Salmonella enterica serotype O:8 O antigen biosynthesis

- UDP-galactose + Undecaprenylphosphate <=> UMP + alpha-D-Galactosyl-diphosphoundecaprenol in the cytosol. UDP galactose:undecaprenyl-phosphate galactose phosphotransferase (EC 2.7.8.6), no gene assigned.
Subsystem: Salmonella enterica serotype O:9 O antigen biosynthesis

- UDP-galactose + Undecaprenylphosphate <=> UMP + alpha-D-Galactosyl-diphosphoundecaprenol in the cytosol. UDP galactose:undecaprenyl-phosphate galactose phosphotransferase (EC 2.7.8.6), no gene assigned.
Subsystem: Salmonella enterica serotype O:3,10 O antigen biosynthesis

- UDP-galactose + Undecaprenylphosphate <=> UMP + alpha-D-Galactosyl-diphosphoundecaprenol in the cytosol. UDP galactose:undecaprenyl-phosphate galactose phosphotransferase (EC 2.7.8.6), no gene assigned.
Subsystem: Salmonella enterica serotype O:9,46 O antigen biosynthesis

- UDP-galactose + Undecaprenylphosphate <=> UMP + alpha-D-Galactosyl-diphosphoundecaprenol in the cytosol. UDP galactose:undecaprenyl-phosphate galactose phosphotransferase (EC 2.7.8.6), no gene assigned.
Subsystem: Salmonella enterica serotype O:2 O antigen biosynthesis

- ATP + 2-keto-3-deoxygluconate => H+ + ADP + 2-Keto-3-deoxy-6-phosphogluconate in the cytosol. ATP:2-dehydro-3-deoxy-D-gluconate 6-phosphotransferase (EC 2.7.1.178, 2.7.1.45), encoded by NZ_DS362243.1_29279_30292.
- ATP + 2-keto-3-deoxygluconate => H+ + ADP + 2-Dehydro-3-deoxy-D-galactonate 6-phosphate in the cytosol. ATP:2-dehydro-3-deoxy-D-gluconate 6-phosphotransferase (EC 2.7.1.178, 2.7.1.45), encoded by NZ_DS362243.1_29279_30292.
Subsystem: alginate degradation

- NAD + 2-keto-3-deoxygluconate <=> H+ + NADH + 2,5-Diketo-3-deoxy-D-gluconate in the cytosol. 2-Dehydro-3-deoxy-D-gluconate:NAD+ 5-oxidoreductase (EC 1.1.1.127), encoded by NZ_DS362239.1_131395_132201 or NZ_DS362248.1_477411_476638 or NZ_DS362249.1_260171_259359.
- NAD + 2-Deoxy-D-gluconate <=> H+ + NADH + 3-Dehydro-2-deoxy-D-gluconate in the cytosol. 2-deoxy-D-gluconate 3-dehydrogenase (EC 1.1.1.125), encoded by NZ_DS362239.1_131395_132201 or NZ_DS362249.1_260171_259359.
Subsystem: 2-deoxy-D-glucose 6-phosphate degradation

- H2O + 5-10-Methenyltetrahydrofolate <=> H+ + 10-Formyltetrahydrofolate in the cytosol. 5,10-Methenyltetrahydrofolate 5-hydrolase(decyclizing) (EC 3.5.4.9), encoded by NZ_DS362249.1_239150_240016.
Subsystem: tetrahydrofolate salvage from 5,10-methenyltetrahydrofolate

- Isopentenyldiphosphate + DMAPP <=> H+ + PPi + Geranyldiphosphate in the cytosol. Dimethylallyl-diphosphate:isopentenyl-diphosphate (EC 2.5.1.1), encoded by NZ_DS362220.1_284987_287176 or NZ_DS362243.1_172072_169907.
Subsystem: geranyl diphosphate biosynthesis

- Isopentenyldiphosphate + DMAPP <=> H+ + PPi + Geranyldiphosphate in the cytosol. Dimethylallyl-diphosphate:isopentenyl-diphosphate (EC 2.5.1.1), encoded by NZ_DS362220.1_284987_287176 or NZ_DS362243.1_172072_169907.
Subsystem: (3S)-linalool biosynthesis

- Isopentenyldiphosphate + DMAPP <=> H+ + PPi + Geranyldiphosphate in the cytosol. Dimethylallyl-diphosphate:isopentenyl-diphosphate (EC 2.5.1.1), encoded by NZ_DS362220.1_284987_287176 or NZ_DS362243.1_172072_169907.
Subsystem: linalool biosynthesis I

- Isopentenyldiphosphate + DMAPP <=> H+ + PPi + Geranyldiphosphate in the cytosol. Dimethylallyl-diphosphate:isopentenyl-diphosphate (EC 2.5.1.1), encoded by NZ_DS362220.1_284987_287176 or NZ_DS362243.1_172072_169907.
Subsystem: ipsdienol biosynthesis

- Isopentenyldiphosphate + DMAPP <=> H+ + PPi + Geranyldiphosphate in the cytosol. Dimethylallyl-diphosphate:isopentenyl-diphosphate (EC 2.5.1.1), encoded by NZ_DS362220.1_284987_287176 or NZ_DS362243.1_172072_169907.
Subsystem: viridicatumtoxin biosynthesis

- Isopentenyldiphosphate + DMAPP <=> H+ + PPi + Geranyldiphosphate in the cytosol. Dimethylallyl-diphosphate:isopentenyl-diphosphate (EC 2.5.1.1), encoded by NZ_DS362220.1_284987_287176 or NZ_DS362243.1_172072_169907.
Subsystem: (3R)-linalool biosynthesis

- Isopentenyldiphosphate + DMAPP <=> H+ + PPi + Geranyldiphosphate in the cytosol. Dimethylallyl-diphosphate:isopentenyl-diphosphate (EC 2.5.1.1), encoded by NZ_DS362220.1_284987_287176 or NZ_DS362243.1_172072_169907.
Subsystem: stellatic acid biosynthesis

- H+ + L-Cysteate => CO2 + Taurine in the cytosol. 3-Sulfo-L-alanine carboxy-lyase (taurine-forming) (EC 4.1.1.15), encoded by NZ_DS362249.1_60273_61571 or NZ_DS362249.1_156847_155780.
Subsystem: taurine biosynthesis I

- O2 + Pyridoxol => H2O2 + Pyridoxal in the cytosol. Pyridoxine:oxygen oxidoreductase (deaminating) (EC 1.4.3.5), encoded by NZ_DS362244.1_126286_125645.
Subsystem: vitamin B6 degradation

- Chorismate => Prephenate in the cytosol. Chorismate pyruvatemutase (EC 5.4.99.5), encoded by NZ_DS362247.1_260665_259895.
- 2-Oxoglutarate + Pretyrosine <=> L-Glutamate + Prephenate in the cytosol. L-arogenate:2-oxoglutarate aminotransferase (EC 2.6.1.79), encoded by NZ_DS362231.1_21565_22752.
Subsystem: L-tyrosine biosynthesis II

- Chorismate => Prephenate in the cytosol. Chorismate pyruvatemutase (EC 5.4.99.5), encoded by NZ_DS362247.1_260665_259895.
- 2-Oxoglutarate + Pretyrosine <=> L-Glutamate + Prephenate in the cytosol. L-arogenate:2-oxoglutarate aminotransferase (EC 2.6.1.79), encoded by NZ_DS362231.1_21565_22752.
Subsystem: L-phenylalanine biosynthesis II

- Chorismate => Prephenate in the cytosol. Chorismate pyruvatemutase (EC 5.4.99.5), encoded by NZ_DS362247.1_260665_259895.
- 2-Oxoglutarate + Pretyrosine <=> L-Glutamate + Prephenate in the cytosol. L-arogenate:2-oxoglutarate aminotransferase (EC 2.6.1.79), encoded by NZ_DS362231.1_21565_22752.
Subsystem: L-tyrosine biosynthesis III

- Chorismate => Prephenate in the cytosol. Chorismate pyruvatemutase (EC 5.4.99.5), encoded by NZ_DS362247.1_260665_259895.
Subsystem: bacilysin biosynthesis

- L-Glutamine + Chorismate <=> L-Glutamate + ADC in the cytosol. chorismate:L-glutamine aminotransferase (EC 2.6.1.85, 6.3.5.8), encoded by NZ_DS362220.1_335622_336608 and NZ_DS362243.1_68704_68060.
- ADC => Pyruvate + H+ + ABEE in the cytosol. 4-amino-4-deoxychorismate pyruvate-lyase (EC 4.1.3.38), encoded by NZ_DS362220.1_336598_337191.
Subsystem: 4-aminobenzoate biosynthesis

- L-Glutamine + Chorismate <=> L-Glutamate + ADC in the cytosol. chorismate:L-glutamine aminotransferase (EC 2.6.1.85, 6.3.5.8), encoded by NZ_DS362220.1_335622_336608 and NZ_DS362243.1_68704_68060.
Subsystem: chloramphenicol biosynthesis

- NAD + Prephenate => CO2 + NADH + p-hydroxyphenylpyruvate in the cytosol. Prephenate:NAD+ oxidoreductase(decarboxylating) (EC 1.3.1.12), encoded by NZ_DS362247.1_260665_259895.
Subsystem: 3-dimethylallyl-4-hydroxybenzoate biosynthesis

- ATP + GLCN => H+ + ADP + 6-Phospho-D-gluconate in the cytosol. ATP:D-Gluconate 6-phosphotransferase (EC 2.7.1.12), encoded by NZ_DS362243.1_29279_30292.
Subsystem: D-gluconate degradation

- ATP + GLCN => H+ + ADP + 6-Phospho-D-gluconate in the cytosol. ATP:D-Gluconate 6-phosphotransferase (EC 2.7.1.12), encoded by NZ_DS362243.1_29279_30292.
Subsystem: sorbitol biosynthesis II

- 2-Oxoglutarate + L-2-Aminoadipate <=> L-Glutamate + 2-Oxoadipate in the cytosol. L-2-Aminoadipate:2-oxoglutarate aminotransferase (EC 2.6.1.39), encoded by NZ_DS362231.1_21565_22752.
- H2O + NAD + Saccharopine <=> H+ + NADH + L-Glutamate + 2-Aminoadipate 6-semialdehyde in the cytosol. N6-(L-1,3-Dicarboxypropyl)-L-lysine:NAD+ oxidoreductase (EC 1.5.1.9), encoded by NZ_DS362249.1_364165_365349.
Subsystem: L-lysine degradation XI (mammalian)

- 2-Oxoglutarate + L-2-Aminoadipate <=> L-Glutamate + 2-Oxoadipate in the cytosol. L-2-Aminoadipate:2-oxoglutarate aminotransferase (EC 2.6.1.39), encoded by NZ_DS362231.1_21565_22752.
Subsystem: L-lysine degradation V

- 2-Oxoglutarate + L-2-Aminoadipate <=> L-Glutamate + 2-Oxoadipate in the cytosol. L-2-Aminoadipate:2-oxoglutarate aminotransferase (EC 2.6.1.39), encoded by NZ_DS362231.1_21565_22752.
Subsystem: L-lysine degradation II (L-pipecolate pathway)

- S-Adenosyl-L-methionine + Caffeoyl-CoA <=> H+ + S-Adenosyl-homocysteine + Feruloyl-CoA in the cytosol. S-Adenosyl-L-methionine:caffeoyl-CoA 3-O-methyltransferase (EC 2.1.1.104), encoded by NZ_DS362248.1_324423_323806.
- S-Adenosyl-L-methionine + 5-Hydroxyferuloyl-CoA <=> 2 H+ + S-Adenosyl-homocysteine + Sinapoyl-CoA in the cytosol. S-adenosyl-L-methionine:caffeoyl-CoA 3-O-methyltransferase (EC 2.1.1.104), encoded by NZ_DS362248.1_324423_323806.
Subsystem: phenylpropanoid biosynthesis

- S-Adenosyl-L-methionine + Caffeoyl-CoA <=> H+ + S-Adenosyl-homocysteine + Feruloyl-CoA in the cytosol. S-Adenosyl-L-methionine:caffeoyl-CoA 3-O-methyltransferase (EC 2.1.1.104), encoded by NZ_DS362248.1_324423_323806.
- S-Adenosyl-L-methionine + 5-Hydroxyferuloyl-CoA <=> 2 H+ + S-Adenosyl-homocysteine + Sinapoyl-CoA in the cytosol. S-adenosyl-L-methionine:caffeoyl-CoA 3-O-methyltransferase (EC 2.1.1.104), encoded by NZ_DS362248.1_324423_323806.
Subsystem: chlorogenic acid biosynthesis I

- S-Adenosyl-L-methionine + Caffeoyl-CoA <=> H+ + S-Adenosyl-homocysteine + Feruloyl-CoA in the cytosol. S-Adenosyl-L-methionine:caffeoyl-CoA 3-O-methyltransferase (EC 2.1.1.104), encoded by NZ_DS362248.1_324423_323806.
- S-Adenosyl-L-methionine + 5-Hydroxyferuloyl-CoA <=> 2 H+ + S-Adenosyl-homocysteine + Sinapoyl-CoA in the cytosol. S-adenosyl-L-methionine:caffeoyl-CoA 3-O-methyltransferase (EC 2.1.1.104), encoded by NZ_DS362248.1_324423_323806.
Subsystem: curcuminoid biosynthesis

- S-Adenosyl-L-methionine + Caffeoyl-CoA <=> H+ + S-Adenosyl-homocysteine + Feruloyl-CoA in the cytosol. S-Adenosyl-L-methionine:caffeoyl-CoA 3-O-methyltransferase (EC 2.1.1.104), encoded by NZ_DS362248.1_324423_323806.
- S-Adenosyl-L-methionine + 5-Hydroxyferuloyl-CoA <=> 2 H+ + S-Adenosyl-homocysteine + Sinapoyl-CoA in the cytosol. S-adenosyl-L-methionine:caffeoyl-CoA 3-O-methyltransferase (EC 2.1.1.104), encoded by NZ_DS362248.1_324423_323806.
Subsystem: scopoletin biosynthesis

- S-Adenosyl-L-methionine + Caffeoyl-CoA <=> H+ + S-Adenosyl-homocysteine + Feruloyl-CoA in the cytosol. S-Adenosyl-L-methionine:caffeoyl-CoA 3-O-methyltransferase (EC 2.1.1.104), encoded by NZ_DS362248.1_324423_323806.
- S-Adenosyl-L-methionine + 5-Hydroxyferuloyl-CoA <=> 2 H+ + S-Adenosyl-homocysteine + Sinapoyl-CoA in the cytosol. S-adenosyl-L-methionine:caffeoyl-CoA 3-O-methyltransferase (EC 2.1.1.104), encoded by NZ_DS362248.1_324423_323806.
Subsystem: phenylpropanoids methylation (ice plant)

- 2-Oxoglutarate + 5-Aminopentanoate <=> L-Glutamate + 5-Oxopentanoate in the cytosol. 5-Aminopentanoate:2-oxoglutarate aminotransferase (EC 2.6.1.48), encoded by NZ_DS362234.1_78160_79275.
Subsystem: L-lysine degradation III

- 2-Oxoglutarate + 5-Aminopentanoate <=> L-Glutamate + 5-Oxopentanoate in the cytosol. 5-Aminopentanoate:2-oxoglutarate aminotransferase (EC 2.6.1.48), encoded by NZ_DS362234.1_78160_79275.
Subsystem: L-lysine degradation I

- 2-Oxoglutarate + 5-Aminopentanoate <=> L-Glutamate + 5-Oxopentanoate in the cytosol. 5-Aminopentanoate:2-oxoglutarate aminotransferase (EC 2.6.1.48), encoded by NZ_DS362234.1_78160_79275.
Subsystem: L-lysine degradation IV

- 2-Oxoglutarate + 5-Aminopentanoate <=> L-Glutamate + 5-Oxopentanoate in the cytosol. 5-Aminopentanoate:2-oxoglutarate aminotransferase (EC 2.6.1.48), encoded by NZ_DS362234.1_78160_79275.
Subsystem: L-lysine degradation X

- Glucose-1-phosphate + TTP <=> PPi + dTDPglucose in the cytosol. dTTP:alpha-D-glucose-1-phosphate thymidylyltransferase (EC 2.7.7.24), encoded by NZ_DS362242.1_86159_85302.
- dTDPglucose => H2O + dTDP-4-oxo-6-deoxy-D-glucose in the cytosol. dTDPglucose 4,6-hydro-lyase (EC 4.2.1.46), encoded by NZ_DS362242.1_85202_84096.
Subsystem: dTDP-D-forosamine biosynthesis

- Glucose-1-phosphate + TTP <=> PPi + dTDPglucose in the cytosol. dTTP:alpha-D-glucose-1-phosphate thymidylyltransferase (EC 2.7.7.24), encoded by NZ_DS362242.1_86159_85302.
- dTDPglucose => H2O + dTDP-4-oxo-6-deoxy-D-glucose in the cytosol. dTDPglucose 4,6-hydro-lyase (EC 4.2.1.46), encoded by NZ_DS362242.1_85202_84096.
Subsystem: dTDP-D-desosamine biosynthesis

- Glucose-1-phosphate + TTP <=> PPi + dTDPglucose in the cytosol. dTTP:alpha-D-glucose-1-phosphate thymidylyltransferase (EC 2.7.7.24), encoded by NZ_DS362242.1_86159_85302.
- dTDPglucose => H2O + dTDP-4-oxo-6-deoxy-D-glucose in the cytosol. dTDPglucose 4,6-hydro-lyase (EC 4.2.1.46), encoded by NZ_DS362242.1_85202_84096.
Subsystem: dTDP-3-acetamido-alpha-D-fucose biosynthesis

- Glucose-1-phosphate + TTP <=> PPi + dTDPglucose in the cytosol. dTTP:alpha-D-glucose-1-phosphate thymidylyltransferase (EC 2.7.7.24), encoded by NZ_DS362242.1_86159_85302.
- dTDPglucose => H2O + dTDP-4-oxo-6-deoxy-D-glucose in the cytosol. dTDPglucose 4,6-hydro-lyase (EC 4.2.1.46), encoded by NZ_DS362242.1_85202_84096.
Subsystem: dTDP-D-olivose, dTDP-D-oliose and dTDP-D-mycarose biosynthesis

- Glucose-1-phosphate + TTP <=> PPi + dTDPglucose in the cytosol. dTTP:alpha-D-glucose-1-phosphate thymidylyltransferase (EC 2.7.7.24), encoded by NZ_DS362242.1_86159_85302.
- dTDPglucose => H2O + dTDP-4-oxo-6-deoxy-D-glucose in the cytosol. dTDPglucose 4,6-hydro-lyase (EC 4.2.1.46), encoded by NZ_DS362242.1_85202_84096.
Subsystem: dTDP-L-olivose biosynthesis

- Glucose-1-phosphate + TTP <=> PPi + dTDPglucose in the cytosol. dTTP:alpha-D-glucose-1-phosphate thymidylyltransferase (EC 2.7.7.24), encoded by NZ_DS362242.1_86159_85302.
- dTDPglucose => H2O + dTDP-4-oxo-6-deoxy-D-glucose in the cytosol. dTDPglucose 4,6-hydro-lyase (EC 4.2.1.46), encoded by NZ_DS362242.1_85202_84096.
Subsystem: dTDP-L-mycarose biosynthesis

- Glucose-1-phosphate + TTP <=> PPi + dTDPglucose in the cytosol. dTTP:alpha-D-glucose-1-phosphate thymidylyltransferase (EC 2.7.7.24), encoded by NZ_DS362242.1_86159_85302.
- dTDPglucose => H2O + dTDP-4-oxo-6-deoxy-D-glucose in the cytosol. dTDPglucose 4,6-hydro-lyase (EC 4.2.1.46), encoded by NZ_DS362242.1_85202_84096.
Subsystem: dTDP-L-megosamine biosynthesis

- Glucose-1-phosphate + TTP <=> PPi + dTDPglucose in the cytosol. dTTP:alpha-D-glucose-1-phosphate thymidylyltransferase (EC 2.7.7.24), encoded by NZ_DS362242.1_86159_85302.
- dTDPglucose => H2O + dTDP-4-oxo-6-deoxy-D-glucose in the cytosol. dTDPglucose 4,6-hydro-lyase (EC 4.2.1.46), encoded by NZ_DS362242.1_85202_84096.
Subsystem: dTDP-D-beta-fucofuranose biosynthesis

- Glucose-1-phosphate + TTP <=> PPi + dTDPglucose in the cytosol. dTTP:alpha-D-glucose-1-phosphate thymidylyltransferase (EC 2.7.7.24), encoded by NZ_DS362242.1_86159_85302.
- dTDPglucose => H2O + dTDP-4-oxo-6-deoxy-D-glucose in the cytosol. dTDPglucose 4,6-hydro-lyase (EC 4.2.1.46), encoded by NZ_DS362242.1_85202_84096.
Subsystem: dTDP-N-acetylthomosamine biosynthesis

- Glucose-1-phosphate + TTP <=> PPi + dTDPglucose in the cytosol. dTTP:alpha-D-glucose-1-phosphate thymidylyltransferase (EC 2.7.7.24), encoded by NZ_DS362242.1_86159_85302.
- dTDPglucose => H2O + dTDP-4-oxo-6-deoxy-D-glucose in the cytosol. dTDPglucose 4,6-hydro-lyase (EC 4.2.1.46), encoded by NZ_DS362242.1_85202_84096.
Subsystem: dTDP-N-acetylviosamine biosynthesis

- Glucose-1-phosphate + TTP <=> PPi + dTDPglucose in the cytosol. dTTP:alpha-D-glucose-1-phosphate thymidylyltransferase (EC 2.7.7.24), encoded by NZ_DS362242.1_86159_85302.
- dTDPglucose => H2O + dTDP-4-oxo-6-deoxy-D-glucose in the cytosol. dTDPglucose 4,6-hydro-lyase (EC 4.2.1.46), encoded by NZ_DS362242.1_85202_84096.
Subsystem: dTDP-6-deoxy-alpha-D-allose biosynthesis

- Glucose-1-phosphate + TTP <=> PPi + dTDPglucose in the cytosol. dTTP:alpha-D-glucose-1-phosphate thymidylyltransferase (EC 2.7.7.24), encoded by NZ_DS362242.1_86159_85302.
- dTDPglucose => H2O + dTDP-4-oxo-6-deoxy-D-glucose in the cytosol. dTDPglucose 4,6-hydro-lyase (EC 4.2.1.46), encoded by NZ_DS362242.1_85202_84096.
Subsystem: dTDP-beta-L-4-epi-vancosamine biosynthesis

- Glucose-1-phosphate + TTP <=> PPi + dTDPglucose in the cytosol. dTTP:alpha-D-glucose-1-phosphate thymidylyltransferase (EC 2.7.7.24), encoded by NZ_DS362242.1_86159_85302.
- dTDPglucose => H2O + dTDP-4-oxo-6-deoxy-D-glucose in the cytosol. dTDPglucose 4,6-hydro-lyase (EC 4.2.1.46), encoded by NZ_DS362242.1_85202_84096.
Subsystem: dTDP-beta-L-digitoxose biosynthesis

- Glucose-1-phosphate + TTP <=> PPi + dTDPglucose in the cytosol. dTTP:alpha-D-glucose-1-phosphate thymidylyltransferase (EC 2.7.7.24), encoded by NZ_DS362242.1_86159_85302.
- dTDPglucose => H2O + dTDP-4-oxo-6-deoxy-D-glucose in the cytosol. dTDPglucose 4,6-hydro-lyase (EC 4.2.1.46), encoded by NZ_DS362242.1_85202_84096.
Subsystem: dTDP-D-ravidosamine and dTDP-4-acetyl-D-ravidosamine biosynthesis

- Indoleglycerol phosphate <=> indol + Glyceraldehyde3-phosphate in the cytosol. (1S,2R)-1-C-(indol-3-yl)glycerol 3-phosphate D-glyceraldehyde-3-phosphate-lyase (EC 4.2.1.20), encoded by NZ_DS362243.1_65245_64526 and NZ_DS362243.1_71463_70318.
Subsystem: DIBOA-glucoside biosynthesis

- NAD + Estradiol <=> H+ + NADH + Estrone in the cytosol. Estradiol-17beta:NAD+ 17-oxidoreductase (EC 1.1.1.62), encoded by NZ_DS362244.1_145276_146025.
- NADP + Estradiol <=> H+ + NADPH + Estrone in the cytosol. Estradiol-17beta:NADP+ 17-oxidoreductase (EC 1.1.1.62), encoded by NZ_DS362244.1_145276_146025.
Subsystem: testosterone and androsterone degradation to androstendione

- H+ + NADH + Propanal <=> NAD + Optal in the cytosol. Propane-1,3-diol:NAD+ 1-oxidoreductase (EC 1.1.1.202), encoded by NZ_DS362234.1_69681_68536.
Subsystem: phenylethanol biosynthesis

- H+ + NADH + Propanal <=> NAD + Optal in the cytosol. Propane-1,3-diol:NAD+ 1-oxidoreductase (EC 1.1.1.202), encoded by NZ_DS362234.1_69681_68536.
- NAD + 1,3-Propanediol <=> H+ + NADH + 3-Hydroxypropanal in the cytosol. propane-1,3-diol:NAD+ 1-oxidoreductase (EC 1.1.1.202), encoded by NZ_DS362234.1_69687_68536.
Subsystem: glycerol degradation III

- H+ + NADH + Propanal <=> NAD + Optal in the cytosol. Propane-1,3-diol:NAD+ 1-oxidoreductase (EC 1.1.1.202), encoded by NZ_DS362234.1_69681_68536.
Subsystem: serotonin degradation

- H+ + NADH + Propanal <=> NAD + Optal in the cytosol. Propane-1,3-diol:NAD+ 1-oxidoreductase (EC 1.1.1.202), encoded by NZ_DS362234.1_69681_68536.
Subsystem: acetaldehyde biosynthesis I

- H+ + NADH + Propanal <=> NAD + Optal in the cytosol. Propane-1,3-diol:NAD+ 1-oxidoreductase (EC 1.1.1.202), encoded by NZ_DS362234.1_69681_68536.
Subsystem: noradrenaline and adrenaline degradation

- H+ + NADH + Propanal <=> NAD + Optal in the cytosol. Propane-1,3-diol:NAD+ 1-oxidoreductase (EC 1.1.1.202), encoded by NZ_DS362234.1_69681_68536.
Subsystem: salidroside biosynthesis

- H+ + FAD + Glutaryl-CoA => CO2 + Crotonyl-CoA + FADH2 in the cytosol. Glutaryl-CoA:(acceptor) 2,3-oxidoreductase (decarboxylating) (EC 1.3.8.6), encoded by NZ_DS362248.1_96047_94275.
Subsystem: glutaryl-CoA degradation

- L-Arabinonate => H2O + 2-Dehydro-3-deoxy-L-pentonate in the cytosol. L-Arabinonate hydro-lyase (EC 4.2.1.25), encoded by NZ_DS362242.1_142060_140282.
Subsystem: L-arabinose degradation III

- ATP + CoA + PACT => 2 H+ + AMP + PPi + Phenylacetyl-CoA in the cytosol. Phenylacetate:CoA ligase (EC 6.2.1.30, 6.2.1.21), encoded by NZ_DS362236.1_20580_19303 or NZ_DS362244.1_18129_16861.
Subsystem: phenylacetate degradation I (aerobic)

- ATP + CoA + PACT => 2 H+ + AMP + PPi + Phenylacetyl-CoA in the cytosol. Phenylacetate:CoA ligase (EC 6.2.1.30, 6.2.1.21), encoded by NZ_DS362236.1_20580_19303 or NZ_DS362244.1_18129_16861.
Subsystem: phenylacetate degradation II (anaerobic)

- ATP + CoA + PACT => 2 H+ + AMP + PPi + Phenylacetyl-CoA in the cytosol. Phenylacetate:CoA ligase (EC 6.2.1.30, 6.2.1.21), encoded by NZ_DS362236.1_20580_19303 or NZ_DS362244.1_18129_16861.
Subsystem: penicillin G and penicillin V biosynthesis

- beta-D-Glucose 1-phosphate <=> beta-D-Glucose 6-phosphate in the cytosol. beta-D-Glucose 1-phosphate 1,6-phosphomutase (EC 5.4.2.6), no gene assigned.
Subsystem: trehalose degradation III

- L-methylmalonyl-CoA <=> D-methylmalonyl-CoA in the cytosol. Methylmalonyl-CoA epimerase (EC 5.1.99.1), no gene assigned.
Subsystem: ethylmalonyl-CoA pathway

- H+ + NADPH + Hg2+ => NADP + Hg in the cytosol. Hg:NADP+ oxidoreductase (EC 1.16.1.1), encoded by NZ_DS362246.1_261008_259656.
Subsystem: phenylmercury acetate degradation

- CTP + Ribitol 5-phosphate <=> H+ + PPi + CDP-ribitol in the cytosol. CTP:D-ribitol-5-phosphate cytidylyltransferase (EC 2.7.7.40), encoded by NZ_DS362243.1_97516_98871 or NZ_DS362248.1_370510_371868.
Subsystem: type IV lipoteichoic acid biosynthesis (S. pneumoniae)

- CTP + Ribitol 5-phosphate <=> H+ + PPi + CDP-ribitol in the cytosol. CTP:D-ribitol-5-phosphate cytidylyltransferase (EC 2.7.7.40), encoded by NZ_DS362243.1_97516_98871 or NZ_DS362248.1_370510_371868.
Subsystem: alpha-dystroglycan glycosylation

- DAHP => Phosphate + 5-Dehydroquinate in the cytosol. 2-Dehydro-3-deoxy-D-arabino-heptonate 7-phosphate phosphate-lyase (cyclyzing) (EC 4.2.3.4, 4.6.1.3), encoded by NZ_DS362220.1_301669_302727.
Subsystem: 3-dehydroquinate biosynthesis I

- S-Adenosyl-L-methionine + N-Acetylserotonin <=> H+ + S-Adenosyl-homocysteine + Melatonin in the cytosol. S-Adenosyl-L-homocysteine:N-acetylserotonin O-methyltransferase (EC 2.1.1.4), encoded by NZ_DS362242.1_1487_2656.
- S-Adenosyl-L-methionine + 5-Hydroxyindoleacetate <=> H+ + S-Adenosyl-homocysteine + 5-Methoxyindoleacetate in the cytosol. S-Adenosyl-L-methionine:N-acetylserotonin O-methyltransferase (EC 2.1.1.4), encoded by NZ_DS362242.1_1487_2656.
Subsystem: serotonin and melatonin biosynthesis

- O-Acetyl-L-serine + Pyrazole => H+ + Acetate + beta-Pyrazol-1-ylalanine in the cytosol. O3-acetyl-L-serine:pyrazole 1-(2-amino-2-carboxyethyl)transferase (EC 2.5.1.51), encoded by (NZ_DS362240.1_8407_9372 or NZ_DS362248.1_426137_425211) and NZ_DS362248.1_40151_41677.
Subsystem: beta-pyrazole-1-ylalanine biosynthesis

- ATP + L-Fucose => H+ + ADP + L-Fucose 1-phosphate in the cytosol. ATP:6-deoxy-L-galactose 1-phosphotransferase (EC 2.7.1.52), encoded by NZ_DS362249.1_75825_72919.
Subsystem: GDP-L-fucose biosynthesis II (from L-fucose)

- CO2 + ATP + 7-8-Diaminononanoate => 3 H+ + ADP + Phosphate + Dethiobiotin in the cytosol. 7,8-Diaminononanoate:carbon-dioxide cyclo-ligase (EC 6.3.3.3), encoded by NZ_DS362249.1_15390_15989.
- 2 S-Adenosyl-L-methionine + Dethiobiotin + 2 Reducedferredoxin + S => 2 L-Methionine + BIOT + 2 Oxidizedferredoxin + 2 5'-Deoxyadenosine in the cytosol. Dethiobiotin:sulfur sulfurtransferase (EC 2.8.1.6), encoded by NZ_DS362249.1_10379_12601.
Subsystem: biotin biosynthesis from 8-amino-7-oxononanoate II

- CO2 + ATP + 7-8-Diaminononanoate => 3 H+ + ADP + Phosphate + Dethiobiotin in the cytosol. 7,8-Diaminononanoate:carbon-dioxide cyclo-ligase (EC 6.3.3.3), encoded by NZ_DS362249.1_15390_15989.
- 2 S-Adenosyl-L-methionine + Dethiobiotin + 2 Reducedferredoxin + S => 2 L-Methionine + BIOT + 2 Oxidizedferredoxin + 2 5'-Deoxyadenosine in the cytosol. Dethiobiotin:sulfur sulfurtransferase (EC 2.8.1.6), encoded by NZ_DS362249.1_10379_12601.
Subsystem: biotin biosynthesis from 8-amino-7-oxononanoate III

- ATP + CoA + Pimelate => H+ + AMP + PPi + Pimeloyl-CoA in the cytosol. 6-Carboxyhyxanoate:CoA ligase (AMP-forming) (EC 6.2.1.14), encoded by NZ_DS362248.1_358486_356444.
- H+ + L-Alanine + Pimeloyl-CoA => CO2 + CoA + 8-Amino-7-oxononanoate in the cytosol. 6-Carboxyhexanoyl-CoA:L-alanine C-carboxyhexanoyltransferase (decarboxylating) (EC 2.3.1.47), encoded by NZ_DS362243.1_242003_243127 or NZ_DS362249.1_165273_166454 or NZ_DS362249.1_12752_13840.
Subsystem: 8-amino-7-oxononanoate biosynthesis III

- H+ + L-Alanine + Pimeloyl-CoA => CO2 + CoA + 8-Amino-7-oxononanoate in the cytosol. 6-Carboxyhexanoyl-CoA:L-alanine C-carboxyhexanoyltransferase (decarboxylating) (EC 2.3.1.47), encoded by NZ_DS362243.1_242003_243127 or NZ_DS362249.1_165273_166454 or NZ_DS362249.1_12752_13840.
Subsystem: 8-amino-7-oxononanoate biosynthesis II

- 4-Methyl-5--2-phosphoethyl-thiazole + 4-Amino-2-methyl-5-diphosphomethylpyrimidine => PPi + Thiamine phosphate in the cytosol. 2-methyl-4-amino-5-hydroxymethylpyrimidine-diphosphate:4-methyl-5-(2-phosphoethyl)-thiazole 2-methyl-4-aminopyridine-5-methenyltransferase (EC 2.5.1.3), encoded by NZ_DS362237.1_61647_62249.
- H+ + 4-Amino-2-methyl-5-diphosphomethylpyrimidine + 2-(2-Carboxy-4-methylthiazol-5-yl)ethyl phosphate => CO2 + PPi + Thiamine phosphate in the cytosol. thiamine-phosphate diphosphorylase (EC 2.5.1.3), encoded by NZ_DS362237.1_61647_62249.
Subsystem: thiamine diphosphate biosynthesis II (Bacillus)

- 4-Methyl-5--2-phosphoethyl-thiazole + 4-Amino-2-methyl-5-diphosphomethylpyrimidine => PPi + Thiamine phosphate in the cytosol. 2-methyl-4-amino-5-hydroxymethylpyrimidine-diphosphate:4-methyl-5-(2-phosphoethyl)-thiazole 2-methyl-4-aminopyridine-5-methenyltransferase (EC 2.5.1.3), encoded by NZ_DS362237.1_61647_62249.
- H+ + 4-Amino-2-methyl-5-diphosphomethylpyrimidine + 2-(2-Carboxy-4-methylthiazol-5-yl)ethyl phosphate => CO2 + PPi + Thiamine phosphate in the cytosol. thiamine-phosphate diphosphorylase (EC 2.5.1.3), encoded by NZ_DS362237.1_61647_62249.
Subsystem: thiamine diphosphate biosynthesis I (E. coli)

- 4-Methyl-5--2-phosphoethyl-thiazole + 4-Amino-2-methyl-5-diphosphomethylpyrimidine => PPi + Thiamine phosphate in the cytosol. 2-methyl-4-amino-5-hydroxymethylpyrimidine-diphosphate:4-methyl-5-(2-phosphoethyl)-thiazole 2-methyl-4-aminopyridine-5-methenyltransferase (EC 2.5.1.3), encoded by NZ_DS362237.1_61647_62249.
- H+ + 4-Amino-2-methyl-5-diphosphomethylpyrimidine + 2-(2-Carboxy-4-methylthiazol-5-yl)ethyl phosphate => CO2 + PPi + Thiamine phosphate in the cytosol. thiamine-phosphate diphosphorylase (EC 2.5.1.3), encoded by NZ_DS362237.1_61647_62249.
Subsystem: thiamine diphosphate biosynthesis III (Staphylococcus)

- 4-Methyl-5--2-phosphoethyl-thiazole + 4-Amino-2-methyl-5-diphosphomethylpyrimidine => PPi + Thiamine phosphate in the cytosol. 2-methyl-4-amino-5-hydroxymethylpyrimidine-diphosphate:4-methyl-5-(2-phosphoethyl)-thiazole 2-methyl-4-aminopyridine-5-methenyltransferase (EC 2.5.1.3), encoded by NZ_DS362237.1_61647_62249.
- H+ + 4-Amino-2-methyl-5-diphosphomethylpyrimidine + 2-(2-Carboxy-4-methylthiazol-5-yl)ethyl phosphate => CO2 + PPi + Thiamine phosphate in the cytosol. thiamine-phosphate diphosphorylase (EC 2.5.1.3), encoded by NZ_DS362237.1_61647_62249.
Subsystem: thiamine diphosphate biosynthesis IV (eukaryotes)

- ATP + D-Tagatose 6-phosphate => H+ + ADP + D-Tagatose 1,6-biphosphate in the cytosol. ATP:D-tagatose-6-phosphate 1-phosphotransferase (EC 2.7.1.11), encoded by NZ_DS362238.1_104237_105211 or NZ_DS362239.1_78042_77065 or NZ_DS362242.1_124917_125879.
Subsystem: galactitol degradation

- ATP + D-Tagatose 6-phosphate => H+ + ADP + D-Tagatose 1,6-biphosphate in the cytosol. ATP:D-tagatose-6-phosphate 1-phosphotransferase (EC 2.7.1.11), encoded by NZ_DS362238.1_104237_105211 or NZ_DS362239.1_78042_77065 or NZ_DS362242.1_124917_125879.
Subsystem: lactose and galactose degradation I

- ATP + D-Tagatose 6-phosphate => H+ + ADP + D-Tagatose 1,6-biphosphate in the cytosol. ATP:D-tagatose-6-phosphate 1-phosphotransferase (EC 2.7.1.11), encoded by NZ_DS362238.1_104237_105211 or NZ_DS362239.1_78042_77065 or NZ_DS362242.1_124917_125879.
Subsystem: fructose degradation

- ATP + D-Tagatose 6-phosphate => H+ + ADP + D-Tagatose 1,6-biphosphate in the cytosol. ATP:D-tagatose-6-phosphate 1-phosphotransferase (EC 2.7.1.11), encoded by NZ_DS362238.1_104237_105211 or NZ_DS362239.1_78042_77065 or NZ_DS362242.1_124917_125879.
Subsystem: N-acetyl-D-galactosamine degradation

- ATP + D-Tagatose 6-phosphate => H+ + ADP + D-Tagatose 1,6-biphosphate in the cytosol. ATP:D-tagatose-6-phosphate 1-phosphotransferase (EC 2.7.1.11), encoded by NZ_DS362238.1_104237_105211 or NZ_DS362239.1_78042_77065 or NZ_DS362242.1_124917_125879.
Subsystem: D-galactosamine and N-acetyl-D-galactosamine degradation

- H2O + Phosphoenolpyruvate + D-Arabinose5-phosphate => Phosphate + 3-Deoxy-D-manno-octulosonate8-phosphate in the cytosol. phosphoenolpyruvate:D-arabinose-5-phosphate C-(1-carboxyvinyl)transferase (phosphate-hydrolysing, 2-carboxy-2-oxoethyl-forming) (EC 2.5.1.55, 4.1.2.16), encoded by NZ_DS362245.1_236196_236888.
- CTP + KDO => H+ + PPi + CMP-KDO in the cytosol. CTP:3-deoxy-D-manno-octulosonate cytidylyltransferase (EC 2.7.7.38), encoded by NZ_DS362246.1_60302_59559.
Subsystem: CMP-3-deoxy-D-manno-octulosonate biosynthesis

- H2O + Phosphoenolpyruvate + D-Arabinose5-phosphate => Phosphate + 3-Deoxy-D-manno-octulosonate8-phosphate in the cytosol. phosphoenolpyruvate:D-arabinose-5-phosphate C-(1-carboxyvinyl)transferase (phosphate-hydrolysing, 2-carboxy-2-oxoethyl-forming) (EC 2.5.1.55, 4.1.2.16), encoded by NZ_DS362245.1_236196_236888.
Subsystem: CMP-8-amino-3,8-dideoxy-D-manno-octulosonate biosynthesis

- ATP + Toxopyrimidine => H+ + ADP + 4-Amino-5-phosphomethyl-2-methylpyrimidine in the cytosol. ATP:4-amino-5-hydroxymethyl-2-methylpyrimidine 5-phosphotransferase (EC 2.7.1.49), encoded by NZ_DS362237.1_67456_68250.
- H+ + ATP + 4-Amino-5-phosphomethyl-2-methylpyrimidine <=> ADP + 4-Amino-2-methyl-5-diphosphomethylpyrimidine in the cytosol. ATP:4-amino-2-methyl-5-phosphomethylpyrimidine phosphotransferase (EC 2.7.4.7), encoded by NZ_DS362237.1_67456_68250.
Subsystem: hydroxymethylpyrimidine salvage